Path2Models BMID000000142061: genome-scale metabolic model of Helicobacter pylori (strain Gambia94/24)
Generated automatically from KEGG and MetaCyc with the SuBliMinaL Toolbox for the Path2Models project (PMID 24180668). The file also holds 680 placeholder transport steps without genes, one for each metabolite, which are not listed.

The model has 588 reactions, 1302 metabolites and 327 genes. Metabolites by compartment: intracellular 635, extracellular 634, biomass 33.
The model assigns no subsystems; reactions are grouped by the KEGG pathway of their KEGG reaction, so a group may be only a fragment of its pathway. Arrows are two-way because the pipeline did not curate directions.

Subsystems (reactions, genes):
- Purine metabolism: 58, 36
- Fatty acid biosynthesis: 42, 10
- Pyrimidine metabolism: 38, 34
- Arginine and proline metabolism: 29, 15
- Glycolysis / Gluconeogenesis: 27, 21
- Phenylalanine, tyrosine and tryptophan biosynthesis: 27, 17
- Amino sugar and nucleotide sugar metabolism: 26, 21
- Aminoacyl-tRNA biosynthesis: 23, 26
- Alanine, aspartate and glutamate metabolism: 22, 14
- Cysteine and methionine metabolism: 21, 15
- Lipopolysaccharide biosynthesis: 20, 17
- Folate biosynthesis: 19, 13
- Pentose phosphate pathway: 18, 14
- Citrate cycle (TCA cycle): 18, 15
- Methane metabolism: 17, 16
- Pyruvate metabolism: 17, 22
- Terpenoid backbone biosynthesis: 16, 11
- Pantothenate and CoA biosynthesis: 16, 10
- Biotin metabolism: 16, 10
- Glycine, serine and threonine metabolism: 15, 13
- Carbon fixation pathways in prokaryotes: 15, 24
- Glyoxylate and dicarboxylate metabolism: 15, 11
- Glycerophospholipid metabolism: 14, 11
- Carbon fixation in photosynthetic organisms: 13, 11
- Lysine biosynthesis: 13, 11
- Peptidoglycan biosynthesis: 13, 9
- Fructose and mannose metabolism: 12, 8
- Reactions with no subsystem: 12, 21
- Nicotinate and nicotinamide metabolism: 12, 7
- Porphyrin and chlorophyll metabolism: 12, 13
- Valine, leucine and isoleucine biosynthesis: 11, 2
- Glutathione metabolism: 10, 5
- Nitrogen metabolism: 10, 8
- Thiamine metabolism: 10, 7
- Valine, leucine and isoleucine degradation: 9, 12
- Ubiquinone and other terpenoid-quinone biosynthesis: 9, 5
- One carbon pool by folate: 9, 5
- Riboflavin metabolism: 9, 6
- Propanoate metabolism: 6, 12
- Cyanoamino acid metabolism: 6, 4
- D-Glutamine and D-glutamate metabolism: 6, 6
- Phenylalanine metabolism: 6, 3
- Starch and sucrose metabolism: 5, 4
- Galactose metabolism: 5, 4
- Butanoate metabolism: 5, 10
- Biosynthesis of unsaturated fatty acids: 5, 4
- Taurine and hypotaurine metabolism: 5, 6
- Selenocompound metabolism: 5, 5
- Glycerolipid metabolism: 4, 4
- Tryptophan metabolism: 3, 4
- Glucosinolate biosynthesis: 3, 1
- beta-Alanine metabolism: 3, 3
- Tyrosine metabolism: 3, 1
- Vitamin B6 metabolism: 3, 3
- Pentose and glucuronate interconversions: 2, 2
- Fatty acid degradation: 2, 1
- Synthesis and degradation of ketone bodies: 2, 3
- Benzoate degradation: 2, 2
- Sulfur metabolism: 2, 2
- Tropane, piperidine and pyridine alkaloid biosynthesis: 2, 1
- Styrene degradation: 2, 1
- Novobiocin biosynthesis: 2, 2
- Isoquinoline alkaloid biosynthesis: 2, 1
- D-Alanine metabolism: 2, 2
- Streptomycin biosynthesis: 2, 2
- Inositol phosphate metabolism: 1, 1
- Fatty acid elongation: 1, 1
- Lysine degradation: 1, 1
- Atrazine degradation: 1, 2
- Dioxin degradation: 1, 1
- Benzoxazinoid biosynthesis: 1, 1
- Butirosin and neomycin biosynthesis: 1, 1
- Tetracycline biosynthesis: 1, 4
- Aflatoxin biosynthesis: 1, 4
- Arachidonic acid metabolism: 1, 1
- Zeatin biosynthesis: 1, 1
- Xylene degradation: 1, 1
- Biosynthesis of ansamycins: 1, 1
- Phosphonate and phosphinate metabolism: 1, 1
- Aminobenzoate degradation: 1, 1
- Nitrotoluene degradation: 1, 4

Biomass reaction BIOMASS_REACTION: glycine + L-tyrosine zwitterion + L-aspartate(1-) + L-lysinium(1+) + L-threonine zwitterion + L-isoleucine zwitterion + L-leucine zwitterion + L-valine zwitterion + L-argininium(1+) + L-asparagine zwitterion + glutamate(1-) + L-glutamine zwitterion + L-proline + L-histidine zwitterion + L-alanine zwitterion + L-serine + L-cysteine zwitterion + L-methionine zwitterion + L-phenylalanine + L-tryptophan zwitterion + AMP + GMP(3-) + CMP + UMP(2-) + dAMP + dGMP(2-) + dCMP(2-) + dTMP + glycogen + ATP => ADP + phosphate + biomass